Ubiquinone and other terpenoid-quinone biosynthesis in an organism or community that the file does not name
Subsystem of Mycoplasmoidaceae_MAG_03_testmultiplegenomes (TheMEMOLab/SalmonMicrobialGenomeAtlas_SMGA), a genome-scale metabolic model of an organism or community that the file does not name. It holds 19 reactions.

1. oxidoreductase
   2-Octaprenyl-3-methyl-6-methoxy-1,4-benzoquinone + Nicotinamide adenine dinucleotide phosphate - reduced + O2 => Water + Nicotinamide adenine dinucleotide phosphate + 2-Octaprenyl-3-methyl-5-hydroxy-6-methoxy-1,4-benzoquinone  (cytosol)

2. 3-demethylubiquinone-9 3-o-methyltransferase
   S-Adenosyl-L-methionine + 2-Octaprenyl-3-methyl-5-hydroxy-6-methoxy-1,4-benzoquinone <=> S-Adenosyl-L-homocysteine + Ubiquinone-8  (cytosol)

3. S-adenosylmethione:2-demthylmenaquinone methyltransferase (menaquinone 8)
   2-Demethylmenaquinone 8 + S-Adenosyl-L-methionine <=> S-Adenosyl-L-homocysteine + proton + Menaquinone 8  (cytosol)

4. Hydroxybenzoate octaprenyltransferase, EC 2.5.1.39
   4-hydroxybenzoate + all-trans-Octaprenyl diphosphate => 3-Octaprenyl-4-hydroxybenzoate + Diphosphate  (cytosol)

5. Octaprenyl-hydroxybenzoate decarboxylase, EC 4.1.1.98
   3-Octaprenyl-4-hydroxybenzoate + proton => 2-Octaprenylphenol + Carbon dioxide  (cytosol)

6. 2-Octaprenylphenol hydroxylase
   2-Octaprenylphenol + 0.5 O2 => 2-Octaprenyl-6-hydroxyphenol  (cytosol)

7. 2-octaprenyl-6-hydroxyphenol methylase, EC 2.1.1.222
   2-Octaprenyl-6-hydroxyphenol + S-Adenosyl-L-methionine => 2-Octaprenyl-6-methoxyphenol + S-Adenosyl-L-homocysteine + proton  (cytosol)

8. 2-octaprenyl-6-methoxyphenol hydroxylase
   2-Octaprenyl-6-methoxyphenol + O2 => 2-Octaprenyl-6-methoxy-1,4-benzoquinone + Water  (cytosol)

9. 2-octaprenyl-6-methoxyphenol hydroxylase (anaerobic)
   2-Octaprenyl-6-methoxyphenol + 2 ATP + 3 Water + Nicotinamide adenine dinucleotide => 2-Octaprenyl-6-methoxy-1,4-benzoquinol + 2 ADP + 3 proton + Nicotinamide adenine dinucleotide - reduced + 2 hydrogenphosphate  (cytosol)

10. 2-Octaprenyl-6-methoxy-benzoquinol methylase, EC 2.1.1.201
   2-Octaprenyl-6-methoxy-1,4-benzoquinol + S-Adenosyl-L-methionine => 2-Octaprenyl-3-methyl-6-methoxy- 1,4-benzoquinol + S-Adenosyl-L-homocysteine + proton  (cytosol)

11. 2-Octaprenyl-3-methyl-6-methoxy-1,4-benzoquinol hydroxylase (anaerobic)
   2-Octaprenyl-3-methyl-6-methoxy- 1,4-benzoquinol + 2 ATP + 3 Water + Nicotinamide adenine dinucleotide => 2-Octaprenyl-3-methyl-5-hydroxy-6-methoxy-1,4-benzoquinol + 2 ADP + 3 proton + Nicotinamide adenine dinucleotide - reduced + 2 hydrogenphosphate  (cytosol)

12. 3-Dimethylubiquinonol 3-methyltransferase, EC 2.1.1.64
   2-Octaprenyl-3-methyl-5-hydroxy-6-methoxy-1,4-benzoquinol + S-Adenosyl-L-methionine => S-Adenosyl-L-homocysteine + proton + Ubiquinol-8  (cytosol)

13. 2-Octaprenylphenol hydroxylase (anaerobic)
   2-Octaprenylphenol + 2 ATP + 3 Water + Nicotinamide adenine dinucleotide => 2-Octaprenyl-6-hydroxyphenol + 2 ADP + 3 proton + Nicotinamide adenine dinucleotide - reduced + 2 hydrogenphosphate  (cytosol)

14. isochorismate synthase, EC 5.4.4.2
   chorismate <=> Isochorismate  (cytosol)

15. 2 succinyl 6 hydroxy 2 4 cyclohexadiene 1 carboxylate synthase
   2-Oxoglutarate + proton + Isochorismate <=> 2-Succinyl-6-hydroxy-2,4-cyclohexadiene-1-carboxylate + Carbon dioxide + Pyruvate  (cytosol)

16. O-succinylbenzoate-CoA synthase, EC 4.2.1.113
   2-Succinyl-6-hydroxy-2,4-cyclohexadiene-1-carboxylate => Water + o-Succinylbenzoate  (cytosol)

17. o-succinylbenzoate-CoA ligase, EC 6.2.1.26
   ATP + Coenzyme A + o-Succinylbenzoate => AMP + Diphosphate + O-Succinylbenzoyl-CoA  (cytosol)

18. naphthoate synthase, EC 4.1.3.36
   O-Succinylbenzoyl-CoA => Coenzyme A + 1,4-Dihydroxy-2-naphthoate  (cytosol)

19. 1,4-dihydroxy-2-naphthoate octaprenyltransferase, EC 2.5.1.74
   1,4-Dihydroxy-2-naphthoate + proton + all-trans-Octaprenyl diphosphate => 2-Demethylmenaquinol 8 + Carbon dioxide + Diphosphate  (cytosol)